# Chloroalkane and chloroalkene degradation - Enterococcus faecium DO
KEGG pathway efu00625
Organism: Enterococcus faecium DO (Prokaryotes > Bacteria > Bacilli > Enterococcus)
The steps and any description are KEGG's general ones. This genome's genes are matched to them by orthology.
Class: Metabolism > Xenobiotics biodegradation and metabolism

[Reactions]
* Chloroacetic acid => Glycolate. Chloroacetic acid + H2O <=> Glycolate + Hydrochloric acid (R05287, EC 3.8.1.2). Catalysed by 2-haloacid dehalogenase: HMPREF0351_10168.
* trans-3-Chloro-2-propene-1-ol => trans-3-Chloroallyl aldehyde. trans-3-Chloro-2-propene-1-ol + NAD+ <=> trans-3-Chloroallyl aldehyde + NADH + H+ (R05233, EC 1.1.1.1). Catalysed by S-(hydroxymethyl)glutathione dehydrogenase / alcohol dehydrogenase: fdh (HMPREF0351_10336); acetaldehyde dehydrogenase / alcohol dehydrogenase: aad (HMPREF0351_10204).
* cis-3-Chloro-2-propene-1-ol => cis-3-Chloroallyl aldehyde. cis-3-Chloro-2-propene-1-ol + NAD+ <=> cis-3-Chloroallyl aldehyde + NADH + H+ (R05234, EC 1.1.1.1). Catalysed by S-(hydroxymethyl)glutathione dehydrogenase / alcohol dehydrogenase: fdh; acetaldehyde dehydrogenase / alcohol dehydrogenase: aad.
